One subsystem of AGORA2 Bacillus cereus BMG1 7, a genome-scale metabolic model of Bacillus cereus BMG1 7, version 2.01: 216 reactions and 141 genes.

1. Demand for ATP, Cytosolic
   ATP + H2O => ADP + H+ + phosphate  (cytosol)

2. DNA replication
   => DNA replication  (cytosol)
   Genes: unknown gene and (IES_RS20385 or IES_RS07670 or IES_RS30240 or IES_RS18160 or IES_RS29060) and IES_RS08355 and (IES_RS24185 or IES_RS10085 or IES_RS31290) and IES_RS03205 and IES_RS06965 and (IES_RS05955 or WP_000375171.1) and (WP_001082769.1 or IES_RS29865 or IES_RS24270 or WP_000981966.1) and unknown gene and (IES_RS24190 or WP_000428017.1) and IES_RS24090 and (IES_RS04725 or IES_RS12550 or WP_000528222.1) and (WP_000435982.1 or IES_RS24170) and (IES_RS05945 or WP_001199753.1) and IES_RS24050 and (WP_000120626.1 or WP_001286963.1 or WP_000520732.1 or IES_RS07155) and (IES_RS07080 or IES_RS07070) and IES_RS08350 and IES_RS14405 and IES_RS04570 and (IES_RS03335 or IES_RS13835) and (IES_RS14410 or IES_RS30350) and (IES_RS24165 or WP_001282864.1)

3. Protein biosynthesis
   => Protein biosynthesis  (cytosol)
   Genes: IES_RS12190 and IES_RS12310 and unknown gene and IES_RS03430 and IES_RS25025 and IES_RS12245 and (WP_000655467.1 or IES_RS23880) and IES_RS04640 and IES_RS12235 and unknown genes and IES_RS12425 and (IES_RS04165 or IES_RS29775) and IES_RS24195 and IES_RS12290 and IES_RS14340 and IES_RS12265 and IES_RS12195 and IES_RS12375 and IES_RS24265 and IES_RS12250 and (IES_RS12400 or IES_RS04475 or IES_RS04860) and IES_RS12380 and IES_RS12230 and IES_RS23810 and (IES_RS24840 or IES_RS29835) and IES_RS14330 and IES_RS03360 and IES_RS12320 and IES_RS12155 and IES_RS24130 and IES_RS04240 and IES_RS24015 and IES_RS02470 and IES_RS03435 and (IES_RS03350 or IES_RS29015) and IES_RS12280 and IES_RS12200 and IES_RS12270 and IES_RS12285 and IES_RS06695 and IES_RS07020 and IES_RS12150 and (IES_RS02925 or IES_RS00430) and IES_RS12345 and IES_RS12260 and IES_RS07120 and IES_RS04575 and IES_RS12180 and (IES_RS19835 or IES_RS09640) and IES_RS24275 and IES_RS12435 and IES_RS12225 and IES_RS14335 and IES_RS12305 and IES_RS12340 and (IES_RS29810 or IES_RS06835) and IES_RS12240 and IES_RS03955 and IES_RS12370 and IES_RS04160 and (WP_000598804.1 or IES_RS06975) and IES_RS24290 and IES_RS12295 and IES_RS02950 and IES_RS03965 and IES_RS03425 and IES_RS07185 and IES_RS12275 and IES_RS12325 and IES_RS12300 and IES_RS03890 and IES_RS12315 and IES_RS12255 and IES_RS07100 and IES_RS03365 and IES_RS07280

4. RNA transcription
   => RNA transcription  (cytosol)
   Genes: IES_RS07240 and IES_RS24330 and unknown gene and IES_RS24325 and IES_RS07065 and (WP_000726621.1 or IES_RS24200) and IES_RS18015 and (IES_RS33140 or IES_RS12360) and unknown gene and (WP_000764066.1 or IES_RS04730) and IES_RS07115 and IES_RS12185 and IES_RS12355

Boundary reactions, cytosol, leaves the system: 2-(Hydroxymethyl)phenol; 4-Hydroxy-benzyl alcohol; 5-deoxyribose; 5-Methylthio-D-ribose; S-Adenosyl-4-methylthio-2-oxobutanoate; Hydroquinone; Sodium; Biotin; 5-Deoxyadenosine; teichuronic acid (GlcA + GalNac, 45 repeating unit); [ThiS protein].

Boundary reactions, cytosol, both ways: 4,5-dihydroxy-2,3-pentanedione; Produced biomass; Peptidoglycan polymer (n-1 subunits); Sulfur; Thiocarboxy-[ThiS protein].

Boundary reactions, extracellular space, both ways: 2-Hydroxyphenylacetate; 2-Oxobutanoate; (3,4-dihydroxyphenyl)acetate; 3-Hydroxyphenylacetate; 4-Aminobutanoate; 5-Aminosalicylic Acid (Mesalamine); 5-Fluorouracil; 7-Aminoclonazepam; chenodeoxycholate; L-cysteate(1-); Tyr-194 of apo-glycogenin protein (primer for glycogen synthesis); Acetate; N-Acetyl-5-Aminosalicylic Acid; Acetoacetate; Acetaldehyde; N-acetyl-D-glucosamine; N-Acetylisoniazid; (R)-Acetoin; Adenosine; Adenosylcobalamin; D-alanine; L-alanine; L-alanyl-L-aspartate; L-alanyl-L-glutamine; L-alanyl-L-glutamate; L-alanylglycine; L-alanyl-L-histidine; L-alanyl-L-leucine; L-alanyl-L-threonine; 7-Amino Nitrozepam; Arbutin; L-arginine; Arsenobetaine; L-asparagine; arsenite; arsenate; L-aspartate; (R)-3-hydroxybutyrate; R R 2 3 Butanediol; Biotin; Butyrate; butanesulfonate; benzoate; Benzamide; calcium(2+); Cadmium; cellobiose; L-cysteinylglycine; Chloramphenicol; Choline; Cholate; Citrate; Chloride; Carbon dioxide; Co2+; crotonobetaine; Cu2+; L-cysteine; Cytidine; Clonazepam; 2-deoxyadenosine; deoxycholic acid; Deoxycytidine; Gemcitabine; 2,2-Difluorodeoxyuridine; glycochenodeoxycholate; Deoxyguanosine; Deoxyinosine; 2-deoxy-D-ribose; Deoxyuridine; ethanesulfonate; Ethanol; 5-Fluorocytosine; Fe2+; Fe3+; Ferrichrome; Folate; Formate; D-Fructose; galactitol; D-Glucosamine; gamma-butyrobetaine; glycolaldehyde; glycocholate; D-glucose; D-gluconate; L-glutamine; L-glutamate; Glycine; Glycyl-L-asparagine; Glycyl-L-aspartate; glycine betaine; Glycerol; Glycerol 3-phosphate; Gly-Cys; Glycyl-L-glutamine; Glycyl-L-glutamate; glycogen, structure 2 (glycogenin-1,6-{7[1,4-Glc], 4[1,4-Glc]}); glycogen, structure 4 (glycogenin-1,6-{2[1,4-Glc], [1,4-Glc]}); glycogen, structure 5 (glycogenin-2[1,4-Glc]); Glycylleucine; Glycyl-L-methionine; Glycylphenylalanine; Glycylproline; Glycyl-L-tyrosine; proton; Water; Hydrogen sulfide; hexanesulfonate; Hg2+; L-histidine; Hypoxanthine; L-isoleucine; Inosine; Isethionic acid; Isoniazid; potassium; Kestose (2 fru, 1 glc inulin-type fructo-oligosaccharide); Kestopentaose (4 fru, 1 glc inulin-type fructo-oligosaccharide); Kestotetraose (3 fru, 1 glc inulin-type fructo-oligosaccharide); D-lactate; L-lactate; L-leucine; L-lysine; Maltose; Maltohexaose; maltotriose; D-Mannose; methanol; D-Methionine; L-methionine; L-methionyl-L-alanine; L-methionine-R-sulfoxide; L-Methionine Sulfoxide; magnesium; Mn2+; D-Mannitol; Molybdate; 3-(n-Morpholino)Propanesulfonic Acid; Menaquinone 7; Menaquinone 8; methanesulfonate; Sodium; Nicotinate; Nitrosochloramphenicol; Ammonium; nickel; Nitrite; Nitrate; Nitrazepam, Benzalin, Neozepam.

Boundary reactions, extracellular space, both ways: O2; Ornithine; Orotate; oxalate(2-); Lead; L-phenylalanine; Protoheme; hydrogenphosphate; Pimelate; (R)-Pantothenate; Diphosphate; L-proline; Putrescine; Pyruvate; R406; R788 (Fostamatinib); D-ribose; Riboflavin; Salicin; D-glucitol; D-serine; L-serine; sulfate; Spermidine; starch, structure 1 (1,6-{7[1,4-Glc], 4[1,4-Glc]}); starch, structure 2 (1,6-{2[1,4-Glc], [1,4-Glc]}); Succinate; Sucrose; sulfoacetate; Taurine; taurocholate; taurochenodeoxycholate; Taurodeoxycholic acid; Thiamin; L-threonine; Thymidine; Trehalose; L-tryptophan; thiosulfate(2-); L-tyrosine; uracil; Urea; Uridine; L-valine; Xanthine; Zinc.

Genes: IES_RS20385, IES_RS07670, IES_RS30240, IES_RS18160, IES_RS29060, IES_RS08355, IES_RS24185, IES_RS10085, IES_RS31290, IES_RS03205, IES_RS06965, IES_RS05955, WP_000375171.1, WP_001082769.1, IES_RS29865, IES_RS24270, WP_000981966.1, IES_RS24190, WP_000428017.1, IES_RS24090, IES_RS04725, IES_RS12550, WP_000528222.1, WP_000435982.1, IES_RS24170, IES_RS05945, WP_001199753.1, IES_RS24050, WP_000120626.1, WP_001286963.1, WP_000520732.1, IES_RS07155, IES_RS07080, IES_RS07070, IES_RS08350, IES_RS14405, IES_RS04570, IES_RS03335, IES_RS13835, IES_RS14410, IES_RS30350, IES_RS24165, WP_001282864.1, IES_RS12190, IES_RS12310, IES_RS03430, IES_RS25025, IES_RS12245, WP_000655467.1, IES_RS23880, IES_RS04640, IES_RS12235, IES_RS12425, IES_RS04165, IES_RS29775, IES_RS24195, IES_RS12290, IES_RS14340, IES_RS12265, IES_RS12195, IES_RS12375, IES_RS24265, IES_RS12250, IES_RS12400, IES_RS04475, IES_RS04860, IES_RS12380, IES_RS12230, IES_RS23810, IES_RS24840, IES_RS29835, IES_RS14330, IES_RS03360, IES_RS12320, IES_RS12155, IES_RS24130, IES_RS04240, IES_RS24015, IES_RS02470, IES_RS03435, IES_RS03350, IES_RS29015, IES_RS12280, IES_RS12200, IES_RS12270, IES_RS12285, IES_RS06695, IES_RS07020, IES_RS12150, IES_RS02925, IES_RS00430, IES_RS12345, IES_RS12260, IES_RS07120, IES_RS04575, IES_RS12180, IES_RS19835, IES_RS09640, IES_RS24275, IES_RS12435, IES_RS12225, IES_RS14335, IES_RS12305, IES_RS12340, IES_RS29810, IES_RS06835, IES_RS12240, IES_RS03955, IES_RS12370, IES_RS04160, WP_000598804.1, IES_RS06975, IES_RS24290, IES_RS12295, IES_RS02950, IES_RS03965, IES_RS03425, IES_RS07185, IES_RS12275, IES_RS12325, IES_RS12300, IES_RS03890, IES_RS12315, IES_RS12255, IES_RS07100, IES_RS03365, IES_RS07280, IES_RS07240, IES_RS24330, IES_RS24325, IES_RS07065, WP_000726621.1, IES_RS24200, IES_RS18015, IES_RS33140, IES_RS12360, WP_000764066.1, IES_RS04730, IES_RS07115, IES_RS12185, IES_RS12355

Subsystem: Exchange/demand reaction